Biotin metabolism in Rickettsia typhi str. TH1527
Subsystem of 1003201.3 (emmamglass/PATHGENN), a genome-scale metabolic model of Rickettsia typhi str. TH1527. It holds 4 reactions and 3 genes.
The model file names no subsystems; reactions are grouped by the subsystem or pathway that their identifiers have in BiGG, VMH, KEGG or MetaCyc, so a group may be only a fragment of its pathway.
Identifiers like psal:PSLF89_480 are KEGG genes, often of other species, which seem to stand in for this genome's matching genes.

1. S-Adenosyl-L-Methionine:Malonyl-Coa O-Methyltransferase, EC 2.1.1.197
   Malonyl-CoA + S-Adenosyl-L-methionine ⇌ Malonyl-CoA methyl ester + S-Adenosyl-homocysteine  (cytosol)
   Genes: psal:PSLF89_480

2. Biotin:CoA ligase (AMP-forming), EC 6.2.1.11, 6.3.4.10, 6.3.4.11
   BIOT + ATP → Biotinyl-5-AMP + PPi  (cytosol)
   Genes: rty:RT0521

3. Biotinyl-5'-AMP:apo-[carboxylase] ligase (AMP-forming), EC 6.3.4.10, 6.3.4.11, 6.3.4.15
   Apo-[carboxylase] + Biotinyl-5-AMP ⇌ Holo-[carboxylase] + AMP + 2 H+  (cytosol)
   Genes: rty:RT0521

4. 7,8-Diaminononanoate:carbon-dioxide cyclo-ligase, EC 6.3.3.3
   7-8-Diaminononanoate + ATP + CO2 → Dethiobiotin + ADP + Phosphate + 3 H+  (cytosol)
   Genes: sgl:SG1466